Vitamin C metabolism in an organism or community that the file does not name
Subsystem of Swainston2016 - Reconstruction of human metabolic network (Recon 2.2) (WalhoutLab/eFPA), a genome-scale metabolic model of an organism or community that the file does not name. It holds 16 reactions and 14 genes.

1. D-Glucuronolactone:NAD+ oxidoreductase, mitochondrial (GLACOm), EC 1.5.1.12
   D-glucurono-6,3-lactone + 2 water + NAD(1-) -> D-glucarate(2-) + 3 proton + NADH(2-)  (mitochondrion)
   Genes: HGNC:404 or HGNC:406 or HGNC:407

2. gluconolactonase, endoplasmic reticulum (GLNLASEer), EC 3.1.1.17
   L-gulonate + proton <-> L-gulono-1,4-lactone + water  (endoplasmic reticulum)

3. uronolactonase, endoplasmic reticulum (UROLACer), EC 3.1.1.19
   D-glucuronate + proton <-> D-glucurono-6,3-lactone + water  (endoplasmic reticulum)

4. ascorbic acid oxidase (ASCBOX)
   L-ascorbate + 2 proton + 2 superoxide -> dehydroascorbide(1-) + 2 hydrogen peroxide  (cytoplasm)

5. L-Dehydroascorbate lactonohydrolase (DASCBH), EC 3.1.1.17
   dehydroascorbide(1-) + water -> 2,3-diketogulonate  (cytoplasm)

6. 2,3-dioxo-L-gulonate decarboxylase (L-lyxonate-forming) (DOGULND1), EC 4.1.1.-
   2,3-diketogulonate + water -> carbon dioxide + L-lyxonate  (cytoplasm)
   Note: NOTES: EC-4.1.1.- NCD

7. 2,3-dioxo-L-gulonate decarboxylase (L-xylonate-forming) (DOGULND2), EC 4.1.1.-
   2,3-diketogulonate + water -> carbon dioxide + L-xylonate  (cytoplasm)
   Note: NOTES: EC-4.1.1.- NCD

8. 2,3-dioxo-L-gulonate:hydrogen peroxide oxireductase (DOGULNO1)
   2,3-diketogulonate + hydrogen peroxide -> 2 proton + oxalate(2-) + L-threonate  (cytoplasm)

9. 2,3-dioxo-L-gulonate:hydrogen peroxide oxireductase (DOGULNO2)
   2,3-diketogulonate + water -> L-erythrulose + proton + oxalate(2-)  (cytoplasm)

10. dehydroascorbate reductase (DASCBR), EC 1.6.5.4
   dehydroascorbide(1-) + proton + NADPH(4-) -> L-ascorbate + NADP(3-)  (cytoplasm)
   Genes: HGNC:16065 or HGNC:4330 or HGNC:13312

11. RE2897 (RE2897C)
   alpha-tocotrienoxyl radical + L-ascorbate <-> monodehydro-L-ascorbate(1-) + alpha-tocotrienol  (cytoplasm)

12. RE2898 (RE2898C)
   2 monodehydro-L-ascorbate(1-) -> L-ascorbate + dehydroascorbide(1-)  (cytoplasm)

13. RE2899 (RE2899C)
   dihydrolipoate + dehydroascorbide(1-) <-> L-ascorbate + Lipoate  (cytoplasm)

14. Glutathione dehydrogenase (dehydroascorbate reductase) (GTHDH), EC 1.8.5.1
   dehydroascorbide(1-) + 2 glutathionate(1-) -> L-ascorbate + glutathione disulfide(2-)  (cytoplasm)
   Genes: HGNC:4330 or HGNC:16065 or HGNC:16065
   Note: NOTES: NCD. activity catalyzed by GSTO2-2

15. glucuronolactone reductase (GLRASE), EC 1.1.1.20
   L-gulono-1,4-lactone + NADP(3-) <-> D-glucurono-6,3-lactone + proton + NADPH(4-)  (cytoplasm)

16. D-Glucuronolactone:NAD+ oxidoreductase (GLACO), EC 1.2.1.5
   D-glucurono-6,3-lactone + 2 water + NAD(1-) -> D-glucarate(2-) + 3 proton + NADH(2-)  (cytoplasm)
   Genes: HGNC:15472 or HGNC:402 or HGNC:403 or HGNC:405 or HGNC:409 or HGNC:410 or HGNC:411 or HGNC:412

Genes: HGNC:16065, HGNC:4330, HGNC:13312, HGNC:15472, HGNC:402, HGNC:403, HGNC:405, HGNC:409, HGNC:410, HGNC:411, HGNC:412, HGNC:404, HGNC:406, HGNC:407